One subsystem of AGORA2 Staphylococcus aureus M0334, a genome-scale metabolic model of Staphylococcus aureus M0334, version 2.01: 6 reactions and 5 genes.

1. Dimethylallyltranstransferase, EC 2.5.1.1
   Dimethylallyl diphosphate + Isopentenyl diphosphate => Geranyl diphosphate + Diphosphate  (cytosol)
   Genes: unknown gene and UGS_RS15735 and unknown genes

2. Geranyltranstransferase, EC 2.5.1.10
   Geranyl diphosphate + Isopentenyl diphosphate => Farnesyl diphosphate + Diphosphate  (cytosol)
   Genes: UGS_RS15735 and unknown genes

3. farnesyl-diphosphate:farnesyl-diphosphate farnesyltransferase (4,4-diapophytoene forming)
   2 Farnesyl diphosphate => Dehydrosqualene + 2 Diphosphate  (cytosol)
   Genes: UGS_RS07310

4. Farnesyltranstransferase, EC 2.5.1.29
   Farnesyl diphosphate + Isopentenyl diphosphate => 2-trans,6-trans,10-trans-geranylgeranyl diphosphate(3-) + Diphosphate  (cytosol)
   Genes: UGS_RS15205 or UGS_RS15215

5. Farnesyltranstransferase (Trans, Trans, Cis-Geranylgeranyl Diphosphate-Generating), EC 2.5.1.-
   Farnesyl diphosphate + Isopentenyl diphosphate => Diphosphate + trans,trans,cis-Geranylgeranyl diphosphate  (cytosol)
   Genes: UGS_RS14180

6. (R)-Mevalonate:NADP+ Oxidoreductase (Coa Acylating), EC 1.1.1.34
   Coenzyme A + (R)-mevalonate + 2 Nicotinamide adenine dinucleotide phosphate <=> 2 proton + Hydroxymethylglutaryl-CoA + 2 Nicotinamide adenine dinucleotide phosphate - reduced  (cytosol)

Genes: UGS_RS15735, UGS_RS07310, UGS_RS15205, UGS_RS15215, UGS_RS14180

Subsystem: Cholesterol metabolism